Taurine and hypotaurine metabolism in Singulisphaera acidiphila (strain ATCC BAA-1392 / DSM 18658 / VKM B-2454 / MOB10)
Subsystem of Path2Models BMID000000142412, a genome-scale metabolic model of Singulisphaera acidiphila (strain ATCC BAA-1392 / DSM 18658 / VKM B-2454 / MOB10). It holds 4 reactions and 11 genes.
The model assigns no subsystems; reactions are grouped by the KEGG pathway of their KEGG reaction, so a group may be only a fragment of its pathway. Arrows are two-way because the pipeline did not curate directions.

1. L-Alanine:NAD+ oxidoreductase (deaminating), EC 1.4.1.1
   H2O + L-alanine zwitterion + NAD(+) <=> H(+) + NADH(2-) + NH4(+) + pyruvate  (intracellular)
   Genes: Sinac_5112 or Sinac_2608

2. L-glutamate:NAD+ oxidoreductase (deaminating), EC 1.4.1.2, 1.4.1.3, 1.4.1.4
   H2O + NAD(+) + L-glutamate <=> H(+) + NADH(2-) + NH4(+) + 2-oxoglutarate  (intracellular)
   Genes: Sinac_5264 or Sinac_6822 or Sinac_1388 or Sinac_4867

3. (5-L-glutamyl)-peptide:taurine 5-glutamyltransferase, EC 2.3.2.2
   taurine + (5-L-Glutamyl)-peptide <=> a peptide + 5-Glutamyl-taurine  (intracellular)
   Genes: Sinac_2586 or Sinac_6445

4. ATP:acetate phosphotransferase, EC 2.7.2.1, 2.7.2.15
   acetyl phosphate(2-) + ADP <=> acetate + ATP  (intracellular)
   Genes: Sinac_1771 or Sinac_2032 or Sinac_2785